Path2Models BMID000000141630: Selenocompound metabolism
Organism: Salmonella enterica subsp. enterica serovar Typhi str. P-stx-12
14 reactions and 23 genes.
The model assigns no subsystems; reactions are grouped by the KEGG pathway of their KEGG reaction, so a group may be only a fragment of its pathway. Arrows are two-way because the pipeline did not curate directions.

1. Hydrogen selenide:NADP+ oxidoreductase, EC 1.8.1.2, 1.8.1.9
   2 H(+) + 3 H2O + 3 NADP(+) + hydrogen selenide <=> 5 H(+) + selenous acid + 3 NADPH  (intracellular)
   Genes: STBHUCCB_20930

2. selenite:reduced acceptor oxidoreductase, EC 1.97.1.9
   selenic acid + AH2 <=> selenous acid + H2O + an oxidized electron acceptor  (intracellular)
   Genes: STBHUCCB_15050 or STBHUCCB_15060

3. R09367
   H(+) + selenous acid + 4 glutathione <=> glutathione disulfide(2-) + 3 H2O + selenodiglutathione(2-)  (intracellular)

4. L-selenocysteine selenide-lyase (L-alanine-forming), EC 4.4.1.16
   H(+) + L-alanine zwitterion + an oxidized electron acceptor + hydrogen selenide <=> AH2 + L-selenocysteine zwitterion  (intracellular)
   Genes: STBHUCCB_13310 or MetaCyc_GH9O_1953_MONOMER

5. O-phosphorylhomoserine:selenocysteine Se-(3-amino-3-carboxypropyl)transferase, EC 2.5.1.-, 2.5.1.48
   H(+) + O-phosphonato-L-homoserine(2-) + L-selenocysteine zwitterion <=> H(+) + L-selenocystathionine + phosphate  (intracellular)
   Genes: STBHUCCB_36970

6. O4-succinyl-L-homoserine:L-selenocysteine Se-(3-amino-3-carboxypropyl)transferase, EC 2.5.1.48
   H(+) + L-selenocystathionine + succinate(2-) <=> L-selenocysteine zwitterion + O-succinyl-L-homoserinate(1-)  (intracellular)
   Genes: STBHUCCB_36970

7. Selenocystathionine L-homocysteine-lyase (deaminating), EC 4.4.1.8
   2 H(+) + NH4(+) + pyruvate + selenohomocysteine <=> 2 H(+) + L-selenocystathionine + H2O  (intracellular)
   Genes: STBHUCCB_15640 or STBHUCCB_32520 or MetaCyc_GH9O_3935_MONOMER

8. ATP:selenide, water phosphotransferase, EC 2.7.9.3
   H2O + ATP + hydrogen selenide <=> H(+) + selenophosphate + AMP + phosphate  (intracellular)
   Genes: STBHUCCB_12630 or MetaCyc_GH9O_2043_MONOMER

9. selenophosphate:L-seryl-tRNASec selenium transferase, EC 2.9.1.1
   H(+) + phosphate + L-selenocysteinyl-tRNA(Sec) <=> selenophosphate + L-seryl-tRNA(Sec)  (intracellular)
   Genes: STBHUCCB_39520 or STBHUCCB_40490 or STBHUCCB_47330 or MetaCyc_GH9O_4565_MONOMER

10. ATP:selenate adenylyltransferase, EC 2.7.7.4
   2 H(+) + selenic acid + ATP <=> 2 H(+) + diphosphate(3-) + adenosine 5'-phosphoselenate  (intracellular)
   Genes: STBHUCCB_29830 or STBHUCCB_29840 or MetaCyc_GH9O_3640_MONOMER or MetaCyc_GH9O_3641_MONOMER

11. Selenomethionine:tRNAMet ligase (AMP-forming), EC 6.1.1.10
   diphosphate(3-) + AMP + Sem-tRNA(Met) <=> L-selenomethionine + ATP + tRNA(Met)  (intracellular)
   Genes: STBHUCCB_7490

12. 5-methyltetrahydropteroyltri-L-glutamate:L-selenohomocysteine Se-methyltransferase, EC 2.1.1.13, 2.1.1.14
   5 H(+) + L-selenomethionine + tetrahydropteroyltri-L-glutamate(4-) <=> 5 H(+) + selenohomocysteine + 5-methyltetrahydropteroyltri-L-glutamate(4-)  (intracellular)
   Genes: STBHUCCB_35220 or STBHUCCB_43530 or MetaCyc_GH9O_4909_MONOMER

13. Se-methyl-L-selenocysteine methaneselenol-lyase (deaminating; pyruvate-forming), EC 4.4.1.16
   H2O + Se-methyl-L-selenocysteine zwitterion <=> NH4(+) + pyruvate + methylselenol  (intracellular)
   Genes: STBHUCCB_13310

14. methaneselenol:NADP+ oxidoreductase, EC 1.8.1.9
   2 H2O + 2 NADP(+) + methylselenol <=> 2 H(+) + Methylselenic acid + 2 NADPH  (intracellular)
   Genes: STBHUCCB_20930